Biosynthesis of vancomycin group antibiotics in Rhodospirillum rubrum F11
Subsystem of Path2Models BMID000000142546, a genome-scale metabolic model of Rhodospirillum rubrum F11. It holds 1 reaction and 1 gene.
The model assigns no subsystems; reactions are grouped by the KEGG pathway of their KEGG reaction, so a group may be only a fragment of its pathway. Arrows are two-way because the pipeline did not curate directions.

1. dTDPglucose 4,6-hydro-lyase (MNXR5009_i), EC 4.2.1.46
   H2O + dTDP-4-dehydro-6-deoxy-alpha-D-glucose <=> dTDP-alpha-D-glucose  (intracellular)
   Genes: F11_16660
   KEGG R06513